Galactose metabolism in Capnocytophaga sputigena
Subsystem of 1019.50 (emmamglass/Bacterial_Pathogens_GENRE_Database), a genome-scale metabolic model of Capnocytophaga sputigena. It holds 12 reactions and 19 genes.
The model file names no subsystems; reactions are grouped by the subsystem or pathway that their identifiers have in BiGG, VMH, KEGG or MetaCyc, so a group may be only a fragment of its pathway.
Identifiers like add:HUW48_05120 are KEGG genes, often of other species, which seem to stand in for this genome's matching genes.

- UDP-glucose ⇌ UDP-galactose in the cytosol. 4-epimerase (EC 5.1.3.2), encoded by add:HUW48_05120 or cspu:CGC55_07320 or capn:CBG49_03865 or err:DVR09_13040.
- UDP-glucose + D-Galactose 1-phosphate ⇌ UDP-galactose + Glucose-1-phosphate in the cytosol. UDPglucose:alpha-D-galactose-1-phosphate uridylyltransferase (EC 2.7.7.12), encoded by cspu:CGC55_13195.
- H2O → beta D-Galactose in the cytosol. Galactan Galactohydrolase (EC 3.2.1.145, 3.2.1.23), encoded by cspu:CGC55_08775 or bsca:BBSC_0689 or cspu:CGC55_10405 or pdi:BDI_1518 or cspu:CGC55_10395 or sur:STAUR_1759 or alus:STSP2_02529 or cspu:CGC55_02660 or cspu:CGC55_10415 or cspu:CGC55_08130.
- beta-Lactose + H2O ⇌ beta D-Galactose + ALPHA-D-GLUCOSE in the cytosol. Lactose galactohydrolase (EC 3.2.1.108), encoded by cspu:CGC55_08775 or cspu:CGC55_10405 or sur:STAUR_1759 or alus:STSP2_02529 or cspu:CGC55_02660 or cspu:CGC55_10415 or cspu:CGC55_08130.
- Sucrose + H2O ⇌ D-Fructose + ALPHA-D-GLUCOSE in the cytosol. Sucrose Alpha-Glucohydrolase (EC 3.2.1.10, 3.2.1.20, 3.2.1.26), encoded by capn:CBG49_06250 or cspu:CGC55_05180.
- Stachyose + H2O ⇌ Manninotriose + D-Fructose in the cytosol. Stachyose Fructohydrolase (EC 3.2.1.26), encoded by cspu:CGC55_05180.
- Melitose + H2O ⇌ Melibiose + D-Fructose in the cytosol. Raffinose Fructohydrolase (EC 3.2.1.26), encoded by cspu:CGC55_05180.
- ATP + Galactose ⇌ D-Galactose 1-phosphate + ADP + H+ in the cytosol. ATP:D-galactose 1-phosphotransferase (EC 2.7.1.6), encoded by cspu:CGC55_13205.
- D-Tagatose 6-phosphate + CTP ⇌ D-Tagatose 1,6-biphosphate + H+ + CDP in the cytosol. CTP:D-Tagatose 6-phosphate 1-phosphotransferase (EC 2.7.1.11), encoded by cspu:CGC55_13325.
- ITP + D-Tagatose 6-phosphate ⇌ H+ + IDP + D-Tagatose 1,6-biphosphate in the cytosol. ITP:D-Tagatose 6-phosphate 1-phosphotransferase (EC 2.7.1.11), encoded by cspu:CGC55_13325.
- UTP + D-Tagatose 6-phosphate ⇌ UDP + H+ + D-Tagatose 1,6-biphosphate in the cytosol. UTP:D-Tagatose 6-phosphate 1-phosphotransferase (EC 2.7.1.11), encoded by cspu:CGC55_13325.
- ATP + D-Tagatose 6-phosphate ⇌ ADP + H+ + D-Tagatose 1,6-biphosphate in the cytosol. ATP:D-tagatose-6-phosphate 1-phosphotransferase (EC 2.7.1.11, 2.7.1.144, 2.7.1.56), encoded by cspu:CGC55_13325.